Pyruvate metabolism in Firmicutes bacterium CAG:552
Subsystem of 1263029.0 (lanl/friendlyNets), a genome-scale metabolic model of Firmicutes bacterium CAG:552. It holds 3 reactions and 4 genes.
The model file names no subsystems; reactions are grouped by the subsystem or pathway that their identifiers have in BiGG, VMH, KEGG or MetaCyc, so a group may be only a fragment of its pathway.

- Oxaloacetate + H+ -> CO2 + Pyruvate in the cytosol. oxaloacetate carboxy-lyase (pyruvate-forming) (EC 1.1.1.38, 1.1.1.40, 4.1.1.112), encoded by CDB26943.1 or CDB24829.1.
- ATP + Phosphate + Pyruvate -> PPi + AMP + Phosphoenolpyruvate + 2 H+ in the cytosol. ATP:pyruvate,phosphate phosphotransferase (EC 2.7.9.1), encoded by CDB25736.1.
- NADP + L-Malate -> NADPH + CO2 + Pyruvate in the cytosol. (S)-Malate:NADP+ oxidoreductase(oxaloacetate-decarboxylating) (EC 1.1.1.40), encoded by CDB26599.1.